BiGGr 316435_10: Tyrosine, Tryptophan, and Phenylalanine Metabolism
Organism: Escherichia coli Nissle 1917 (genome 316435.10)
24 reactions and 25 genes.
The model file names no subsystems; reactions are grouped by the subsystem or pathway that their identifiers have in BiGG, VMH, KEGG or MetaCyc, so a group may be only a fragment of its pathway.

- D-erythrose 4-phosphate(2-) + H2O + phosphonatoenolpyruvate => 7-phospho-2-dehydro-3-deoxy-D-arabino-heptonate + phosphate in the cytosol. 3-deoxy-D-arabino-heptulosonate 7-phosphate synthetase (EC 2.5.1.54), encoded by OOFGMAPI_02819 or OOFGMAPI_00767 or OOFGMAPI_01821 or OOFGMAPI_01077. Rhea 14717.
- 7-phospho-2-dehydro-3-deoxy-D-arabino-heptonate => 3-dehydroquinate + phosphate in the cytosol. 3-dehydroquinate synthase (EC 4.2.3.4), encoded by OOFGMAPI_03724. Rhea 21968.
- 3-dehydroquinate => 3-dehydroshikimate + H2O in the cytosol. 3-dehydroquinate dehydratase, irreversible (EC 4.2.1.10), encoded by OOFGMAPI_01809. Rhea 21096.
- 3-dehydroshikimate + hydron + NADPH(4-) <=> NADP(3-) + shikimate in the cytosol. shikimate dehydrogenase (EC 1.1.1.25, 1.1.1.282), encoded by OOFGMAPI_03621 or OOFGMAPI_01808. Rhea 17737.
- NADP(3-) + (-)-quinic acid => 3-dehydroquinate + 2 hydron + NADPH(4-) in the cytosol. Quinate dehydrogenase (NADP), encoded by OOFGMAPI_01808. Rhea 18425.
- 1-(2-carboxylatophenylamino)-1-deoxy-D-ribulose 5-phosphate(3-) + hydron => (1S,2R)-1-C-(indol-3-yl)glycerol 3-phosphate(2-) + CO2 + H2O in the cytosol. indole-3-glycerol-phosphate synthase (EC 4.1.1.48), encoded by OOFGMAPI_01461. Rhea 23476.
- (1S,2R)-1-C-(indol-3-yl)glycerol 3-phosphate(2-) => glyceraldehyde 3-phosphate(2-) + 3H-indole in the cytosol. tryptophan synthase (indoleglycerol phosphate) (EC 4.1.2.8, 4.2.1.20), encoded by OOFGMAPI_01459 and OOFGMAPI_01460.
- H2O + L-tryptophan zwitterion <=> 3H-indole + ammonium + pyruvate in the cytosol. Tryptophanase (L-tryptophan) (EC 4.1.99.1), encoded by OOFGMAPI_04101.
- 3H-indole + L-serine => H2O + L-tryptophan zwitterion in the cytosol. tryptophan synthase (indole) (EC 4.2.1.122, 4.2.1.20), encoded by OOFGMAPI_01459 and OOFGMAPI_01460.
- (1S,2R)-1-C-(indol-3-yl)glycerol 3-phosphate(2-) + L-serine => glyceraldehyde 3-phosphate(2-) + H2O + L-tryptophan zwitterion in the cytosol. tryptophan synthase (indoleglycerol phosphate) (EC 4.2.1.20), encoded by OOFGMAPI_01459 and OOFGMAPI_01460.
- hydron + prephenate(2-) => CO2 + H2O + keto-phenylpyruvate in the cytosol. prephenate dehydratase (EC 4.2.1.51, 4.2.1.91), encoded by OOFGMAPI_02817.
- 2-oxoglutarate(2-) + L-phenylalanine zwitterion <=> L-glutamate(1-) + keto-phenylpyruvate in the cytosol. phenylalanine transaminase (EC 2.6.1.1, 2.6.1.5, 2.6.1.57), encoded by OOFGMAPI_04508 or OOFGMAPI_00942 or OOFGMAPI_04163. Rhea 25152.
- 2-oxoglutarate(2-) + L-tyrosine <=> 3-(4-hydroxyphenyl)pyruvate + L-glutamate(1-) in the cytosol. tyrosine transaminase (EC 2.6.1.1, 2.6.1.5, 2.6.1.57), encoded by OOFGMAPI_04508 or OOFGMAPI_00942 or OOFGMAPI_04163. Rhea 15093.
- ATP(4-) + shikimate => ADP(3-) + hydron + 3-phosphonatoshikimate(3-) in the cytosol. shikimate kinase (EC 2.7.1.71), encoded by OOFGMAPI_03725 or OOFGMAPI_00449. Rhea 13121.
- phosphonatoenolpyruvate + 3-phosphonatoshikimate(3-) <=> 5-O-(1-carboxylatovinyl)-3-phosphonatoshikimate + phosphate in the cytosol. 3-phosphoshikimate 1-carboxyvinyltransferase (EC 2.5.1.19), encoded by OOFGMAPI_00921. Rhea 21256.
- 5-O-(1-carboxylatovinyl)-3-phosphonatoshikimate => chorismate(2-) + phosphate in the cytosol. chorismate synthase (EC 4.2.3.5), encoded by OOFGMAPI_02584. Rhea 21020.
- chorismate(2-) + L-glutamine => anthranilate + L-glutamate(1-) + hydron + pyruvate in the cytosol. anthranilate synthase (EC 4.1.3.27), encoded by OOFGMAPI_01462 and OOFGMAPI_01463. Rhea 21732.
- anthranilate + 5-O-phosphonato-alpha-D-ribofuranosyl diphosphate(5-) => diphosphate(3-) + N-(5-phosphonato-beta-D-ribosyl)anthranilate in the cytosol. anthranilate phosphoribosyltransferase (EC 2.4.2.18), encoded by OOFGMAPI_01462. Rhea 11768.
- N-(5-phosphonato-beta-D-ribosyl)anthranilate => 1-(2-carboxylatophenylamino)-1-deoxy-D-ribulose 5-phosphate(3-) in the cytosol. phosphoribosylanthranilate isomerase (irreversible) (EC 5.3.1.24), encoded by OOFGMAPI_01461. Rhea 21540.
- acetyl-CoA(4-) + anthranilate => N-acetylanthranilate + coenzyme A(4-) in the cytosol. acetyl-CoA:anthranilate acetyltransferase, encoded by OOFGMAPI_01616. Rhea 28550.
- chorismate(2-) => prephenate(2-) in the cytosol. chorismate mutase (EC 5.4.99.5), encoded by OOFGMAPI_02817 or OOFGMAPI_02818.
- NAD(1-) + prephenate(2-) => 3-(4-hydroxyphenyl)pyruvate + CO2 + NADH(2-) in the cytosol. prephenate dehydrogenase (EC 1.3.1.12), encoded by OOFGMAPI_02818.
- H2O + O(4)-phosphonatotyrosine(2-) => phosphate + L-tyrosine in the periplasm. phospho-L-tyrosine phosphatase (periplasmic), encoded by OOFGMAPI_04518.
- NAD(1-) + (-)-quinic acid => 3-dehydroquinate + 2 hydron + NADH(2-) in the cytosol. Quinate dehydrogenase (EC 1.1.1.24, 1.1.1.282), encoded by OOFGMAPI_01808. Rhea 22364.

Genes: OOFGMAPI_03621, OOFGMAPI_01808, OOFGMAPI_04101, OOFGMAPI_01459, OOFGMAPI_01460, OOFGMAPI_00921, OOFGMAPI_01462, OOFGMAPI_01463, OOFGMAPI_02817, OOFGMAPI_02818, OOFGMAPI_02584, OOFGMAPI_01461, OOFGMAPI_01809, OOFGMAPI_02819, OOFGMAPI_00767, OOFGMAPI_01821, OOFGMAPI_01077, OOFGMAPI_04508, OOFGMAPI_00942, OOFGMAPI_04163, OOFGMAPI_01616, OOFGMAPI_04518, OOFGMAPI_03725, OOFGMAPI_00449, OOFGMAPI_03724